Cardiolipin Biosynthesis CL(10:0/i-12:0/i-21:0/i-21:0) (SMP0180615, PW182307)

Organism: Homo sapiens
Category: Metabolic

Description:
Cardiolipin (CL) is an important component of the inner mitochondrial membrane where it constitutes about 20% of the total lipid composition. It is essential for the optimal function of numerous enzymes that are involved in mitochondrial energy metabolism (Wikipedia). Cardiolipin biosynthesis occurs mainly in the mitochondria, but there also exists an alternative synthesis route for CDP-diacylglycerol that takes place in the endoplasmic reticulum. This second route may supplement this pathway. All membrane-localized enzymes are coloured dark green in the image. First, dihydroxyacetone phosphate (or glycerone phosphate) from glycolysis is used by the cytosolic enzyme glycerol-3-phosphate dehydrogenase [NAD(+)] to synthesize sn-glycerol 3-phosphate. Second, the mitochondrial outer membrane enzyme glycerol-3-phosphate acyltransferase esterifies an acyl-group to the sn-1 position of sn-glycerol 3-phosphate to form 1-acyl-sn-glycerol 3-phosphate (lysophosphatidic acid or LPA). Third, the enzyme 1-acyl-sn-glycerol-3-phosphate acyltransferase converts LPA into phosphatidic acid (PA or 1,2-diacyl-sn-glycerol 3-phosphate) by esterifying an acyl-group to the sn-2 position of the glycerol backbone. PA is then transferred to the inner mitochondrial membrane to continue cardiolipin synthesis. Fourth, magnesium-dependent phosphatidate cytidylyltransferase catalyzes the conversion of PA into CDP-diacylglycerol. Fifth, CDP-diacylglycerol--glycerol-3-phosphate 3-phosphatidyltransferase synthesizes phosphatidylglycerophosphate (PGP). Sixth, phosphatidylglycerophosphatase and protein-tyrosine phosphatase dephosphorylates PGP to form phosphatidylglycerol (PG). Last, cardiolipin synthase catalyzes the synthesis of cardiolipin by transferring a phosphatidyl group from a second CDP-diacylglycerol to PG. It requires a divalent metal cation cofactor.

Reactions among these elements:
1. Dihydroxyacetone phosphate + NADH => Glycerol 3-phosphate + NAD; catalyst: Glycerol-3-phosphate dehydrogenase [NAD(+)], cytoplasmic (GPD1)
2. Decanoyl-CoA + Glycerol 3-phosphate => Coenzyme A + LysoPA(10:0/0:0); catalyst: Glycerol-3-phosphate acyltransferase (GPAM), glycerol-3-phosphate acyltransferase
3. LysoPA(10:0/0:0) + Isododecanoyl-CoA => Coenzyme A + PA(10:0/i-12:0); catalyst: 1-Acyl-sn-glycerol-3-phosphate acyltransferase epsilon

Proteins:
Glycerol-3-phosphate dehydrogenase [NAD(+)], cytoplasmic (GPD1, P21695); 1-Acyl-sn-glycerol-3-phosphate acyltransferase epsilon (AGPAT5, Q9NUQ2); Phosphatidate cytidylyltransferase 2 (CDS2, O95674); CDP-diacylglycerol--glycerol-3-phosphate 3-phosphatidyltransferase, mitochondrial (PGS1, Q32NB8); Phosphatidylglycerophosphatase and protein-tyrosine phosphatase 1 (PTPMT1, Q8WUK0); Cardiolipin synthase (CRLS1, Q9UJA2); Glycerol-3-phosphate acyltransferase

Genes in the diagram:
GPAM

Metabolites:
CDP-DG(i-21:0/i-21:0); Coenzyme A; Cytidine monophosphate; Cytidine triphosphate; Decanoyl-CoA; Dihydroxyacetone phosphate; Glycerol 3-phosphate; Hydrogen Ion; Isododecanoyl-CoA; LysoPA(10:0/0:0); NAD; NADH; PA(10:0/i-12:0); PG(16:0/16:0); Phosphate; Pyrophosphate; Water

References:
PMID 16678169, PMID 21173190, PMID 22409430, PMID 16460752, PMID 24549054, PMID 7772607, PMID 14702039, PMID 17974005